AGORA2 Klebsiella pneumoniae VAKPC278: Unassigned
Organism: Klebsiella pneumoniae VAKPC278
6 reactions and 13 genes.
Reactions are grouped by the subsystem they have in other AGORA2 strains.

- H+ + Oxaloacetate => CO2 + Pyruvate in the cytoplasm. Oxaloacetate Decarboxylase (EC 1.1.1.38, 1.1.1.40, 4.1.1.-, 4.1.1.3), encoded by Y976_RS05290 or Y976_RS05295. KEGG R00219; MetaNetX MNXR102097.
- ATP + H+ + Propionate => Propinol adenylate + Diphosphate in the cytoplasm. Propanoate:CoA ligase (AMP-forming) irreversible, encoded by Y976_RS07275 or WP_002885145.1.
- Propinol adenylate + CoA <=> AMP + H+ + Propanoyl-CoA in the cytoplasm. Propinol Adenylate:Coa Ligase (AMP-Forming) Ec:6.2.1.17 Ec:6.2.1.1, encoded by WP_002885145.1 or Y976_RS07275. MetaNetX MNXR5630.
- ATP + D-glycerate => 3-Phospho-D-glycerate + ADP + H+ in the cytoplasm. ATP:(R)-Glycerate 3-Phosphotransferase Ec:2.7.1.31, encoded by Y976_RS22700 or Y976_RS20695 or Y976_RS14065 or WP_002904836.1 or WP_002915222.1 or WP_020806490.1 or Y976_RS15710 or Y976_RS19615. MetaNetX MNXR2756.
- Isocitrate + NADP+ <=> oxalatosuccinate(3-) + H+ + NADPH in the cytoplasm. Isocitrate:NADP+ Oxidoreductase (Decarboxylating) Ec:1.1.1.42, encoded by Y976_RS23290. KEGG R01899; MetaNetX MNXR105340.
- oxalatosuccinate(3-) + H+ => 2-Oxoglutarate + CO2 in the cytoplasm. Oxalosuccinate:NADP+ Oxidoreductase (Decarboxylating) Ec:1.1.1.42, encoded by Y976_RS23290. KEGG R00268; MetaNetX MNXR105305.

Genes: Y976_RS05290, Y976_RS05295, Y976_RS23290, WP_002885145.1, Y976_RS07275, Y976_RS22700, Y976_RS20695, Y976_RS14065, WP_002904836.1, WP_002915222.1, WP_020806490.1, Y976_RS15710, Y976_RS19615